45067.5 (emmamglass/PATHGENN): Vitamin B6 metabolism
Organism: Legionella lansingensis
10 reactions and 12 genes.
The model file names no subsystems; reactions are grouped by the subsystem or pathway that their identifiers have in BiGG, VMH, KEGG or MetaCyc, so a group may be only a fragment of its pathway.
Gene identifiers with a prefix, such as samy:DB32_004143, appear to be sequence matches in KEGG and can belong to other species.

- Pyridoxol + NADP <=> Pyridoxal + NADPH + H+ in the cytosol. PYRIDOXINE-4-DEHYDROGENASE-RXN (EC 1.1.1.65), encoded by samy:DB32_004143.
- H2O + O2 + Pyridoxamine phosphate => NH3 + Pyridoxal phosphate + H2O2 in the cytosol. 1.4.3.5 (Plastidal), encoded by llg:44548918_01552 or llg:44548918_00691 or llg:44548918_02439 or llg:44548918_01867.
- O2 + Pyridoxol => H2O2 + Pyridoxal in the cytosol. Pyridoxine:oxygen oxidoreductase (deaminating) (EC 1.1.3.12, 1.4.3.5), encoded by llg:44548918_01552 or llg:44548918_00691 or llg:44548918_02439 or llg:44548918_01867.
- PM + H2O + O2 => NH3 + H2O2 + Pyridoxal in the cytosol. Pyridoxamine:oxygen oxidoreductase (deaminating) (EC 1.4.3.5), encoded by llg:44548918_01552 or llg:44548918_00691 or llg:44548918_02439 or llg:44548918_01867.
- 4-(Phosphonooxy)-threonine + NAD <=> 2-Amino-3-oxo-4-phosphonooxybutyrate + NADH + H+ in the cytosol. NAD-dependent threonine 4-phosphate dehydrogenase (EC 1.1.1.262), encoded by llg:44548918_00209 or rhj:HZY79_12550.
- H+ + 2-Amino-3-oxo-4-phosphonooxybutyrate => 3-Amino-2-oxopropyl phosphate + CO2 in the cytosol. rxn05116, encoded by llg:44548918_00209 or rhj:HZY79_12550.
- 1-deoxy-D-xylulose5-phosphate + 3-Amino-2-oxopropyl phosphate => 2 H2O + Phosphate + H+ + Pyridoxine phosphate in the cytosol. pyridoxine 5'-phosphate synthase (EC 2.6.99.2), encoded by tav:G4V39_10210 or ctt:CtCNB1_0984 or llg:44548918_00851.
- Pyridoxine phosphate + O2 => Pyridoxal phosphate + H2O2 in the cytosol. 1.4.3.5 (Plastidal), encoded by llg:44548918_01552 or llg:44548918_00691 or llg:44548918_02439 or llg:44548918_01867.
- 4-(Phosphonooxy)-threonine + 2-Oxoglutarate <=> 2-Oxo-3-hydroxy-4-phosphobutanoate + L-Glutamate in the cytosol. O-Phospho-4-hydroxy-L-threonine:2-oxoglutarate aminotransferase (EC 2.6.1.52), encoded by llg:44548918_01046.
- 4-Phosphoerythronate + NAD <=> 2-Oxo-3-hydroxy-4-phosphobutanoate + NADH + H+ in the cytosol. 4-phospho-D-erythronate:NAD+ 2-oxidoreductase (EC 1.1.1.290), encoded by llg:44548918_00815.